Pathway: Nucleotide metabolism - Chryseobacterium chendengshani
KEGG pathway cchn01232
Organism: Chryseobacterium chendengshani (Prokaryotes > Bacteria > Bacteroidota > Chryseobacterium)
The steps and any description are KEGG's general ones. This genome's genes are matched to them by orthology.
Only part of this genome's gene assignments is listed here.
Class: Pathway map

Reactions:
Xanthosine 5'-phosphate => GMP. ATP + Xanthosine 5'-phosphate + Ammonia <=> AMP + Diphosphate + GMP (R01230, EC 6.3.5.2). Catalysed by GMP synthase (glutamine-hydrolysing): guaA (K0U91_15920).
Xanthosine 5'-phosphate => GMP. ATP + Xanthosine 5'-phosphate + L-Glutamine + H2O <=> AMP + Diphosphate + GMP + L-Glutamate (R01231, EC 6.3.5.2). Catalysed by GMP synthase (glutamine-hydrolysing): guaA.
Hypoxanthine => IMP. IMP + Diphosphate <=> Hypoxanthine + 5-Phospho-alpha-D-ribose 1-diphosphate (R01132, EC 2.4.2.8). Catalysed by hypoxanthine phosphoribosyltransferase: hpt (K0U91_02115).
Guanine => GMP. GMP + Diphosphate <=> Guanine + 5-Phospho-alpha-D-ribose 1-diphosphate (R01229, EC 2.4.2.8). Catalysed by hypoxanthine phosphoribosyltransferase: hpt.
Uridine => UMP. ATP + Uridine <=> ADP + UMP (R00964, EC 2.7.1.48). Catalysed by uridine kinase: udk (K0U91_13735).
Uridine => UMP. GTP + Uridine <=> GDP + UMP (R00968, EC 2.7.1.48). Catalysed by uridine kinase: udk.
Cytidine => CMP. ATP + Cytidine <=> ADP + CMP (R00513, EC 2.7.1.48). Catalysed by uridine kinase: udk.
Cytidine => CMP. GTP + Cytidine <=> GDP + CMP (R00517, EC 2.7.1.48). Catalysed by uridine kinase: udk.
Xanthine => Xanthosine 5'-phosphate. Xanthosine 5'-phosphate + Diphosphate <=> Xanthine + 5-Phospho-alpha-D-ribose 1-diphosphate (R02142, EC 2.4.2.8). Catalysed by hypoxanthine phosphoribosyltransferase: hpt.
